glutathionylspermidine biosynthesis in an organism or community that the file does not name
Subsystem of output (mishakula-group/BioEMMA_article), a genome-scale metabolic model of an organism or community that the file does not name. It holds 6 reactions and 1 gene.

reaction | equation | compartment | EC | gene rule | PMID
rxn01403_c0: gamma-L-Glutamyl-L-cysteinyl-glycine:spermidine ligase (ADP-forming) | ATP + GSH + Spermidine -> Phosphate + H+ + ADP + Glutathionylspermidine | cytosol | 6.3.1.9, 6.3.1.8 | BJKHBEAE_03483 | -
rxn02706_c0: Glutathionylspermidine:glutathione ligase (ADP-forming) | ATP + GSH + Glutathionylspermidine -> Phosphate + H+ + ADP + TSH | cytosol | 6.3.1.9, 6.3.1.8 | BJKHBEAE_03483 | -
rxn12042_c0: glutathione:spermine ligase (ADP-forming) | ATP + GSH + Spermine -> Phosphate + H+ + ADP + Glutathionylspermine | cytosol | 6.3.1.9, 6.3.1.8 | BJKHBEAE_03483 | -
rxn12043_c0: glutathione:glutathionylspermine ligase (ADP-forming) | ATP + GSH + Glutathionylspermine -> Phosphate + H+ + ADP + Bis(glutathionyl)spermine | cytosol | 6.3.1.9, 6.3.1.8 | BJKHBEAE_03483 | -
rxn12044_c0: glutathione:aminopropylcadaverine ligase (ADP-forming) | ATP + GSH + Aminopropylcadaverine -> Phosphate + H+ + ADP + Glutathionylaminopropylcadaverine | cytosol | 6.3.1.9, 6.3.1.8 | BJKHBEAE_03483 | -
rxn12045_c0: glutathione:glutathionylaminopropylcadaverine ligase (ADP-forming) | ATP + GSH + Glutathionylaminopropylcadaverine -> Phosphate + H+ + ADP + Homotrypanothione | cytosol | 6.3.1.9, 6.3.1.8 | BJKHBEAE_03483 | -